Fatty acid oxidation in Homo sapiens (part 8 of 9)
Subsystem of ecModel (SysBioChalmers/EnzymeConstrained_humanModels), a genome-scale metabolic model of Homo sapiens. It holds 1451 reactions and 73 genes.

reaction | equation | compartment | EC | gene rule | PMID
Fatty Acid Beta Oxidation (C20:4->C18:4), Mitochondrial (No1) | CoA [mitochondria] + FAD [mitochondria] + H2O [mitochondria] + NAD+ [mitochondria] + 5,8,11,14-Eicosatetraenoyl Coenzyme A [mitochondria] + 6.825e-06 prot_P49748 [extracellular] + 6.825e-06 prot_P40939 [extracellular] + 6.825e-06 prot_P55084 [extracellular] => acetyl-CoA [mitochondria] + FADH2 [mitochondria] + H+ [mitochondria] + NADH [mitochondria] + 3,6,9,12-Octadecatetraenoyl Coenzyme A [mitochondria] | several | - | ACADVL and HADHA and HADHB | -
Isomerization of (C18:4), Mitochondrial (No1) | 3,6,9,12-Octadecatetraenoyl Coenzyme A [mitochondria] + 1.0175e-05 prot_P42126 [extracellular] => 2,6,9,12-Octadecatetraenoyl Coenzyme A [mitochondria] | several | - | ECI1 | -
Fatty Acid Beta Oxidation (C18:4->C16:3), Mitochondrial (No1) | CoA [mitochondria] + H2O [mitochondria] + NAD+ [mitochondria] + 2,6,9,12-Octadecatetraenoyl Coenzyme A [mitochondria] + 1.8769e-05 prot_P40939 [extracellular] + 1.8769e-05 prot_P55084 [extracellular] => acetyl-CoA [mitochondria] + H+ [mitochondria] + NADH [mitochondria] + 4,7,10-Hexadecatrienoyl Coenzyme A [mitochondria] | several | - | HADHA and HADHB | -
Fatty Acid Beta Oxidation (C22:6->C22:7), Mitochondrial (No1) | (4Z,7Z,10Z,13Z,16Z,19Z)-docosahexaenoyl-CoA [mitochondria] + FAD [mitochondria] + 6.825e-06 prot_P49748 [extracellular] => FADH2 [mitochondria] + 2,4,7,10,13,16,19-Docosaheptenoyl Coenzyme A [mitochondria] | several | - | ACADVL | -
Fatty Acid Beta Oxidation (C22:7->C22:6), Mitochondrial (No1) | H+ [mitochondria] + NADPH [mitochondria] + 2,4,7,10,13,16,19-Docosaheptenoyl Coenzyme A [mitochondria] + 2.924e-05 prot_Q16698 [extracellular] => NADP+ [mitochondria] + 3,7,10,13,16,19-Docosahexenoyl Coenzyme A [mitochondria] | several | - | DECR1 | -
Isomerization (C22:6), Mitochondrial (No1) | 3,7,10,13,16,19-Docosahexenoyl Coenzyme A [mitochondria] + 1.0175e-05 prot_P42126 [extracellular] => 2,7,10,13,16,19-Docosahexenoyl Coenzyme A [mitochondria] | several | - | ECI1 | -
Fatty Acid Beta Oxidation (C22:6->C20:5), Mitochondrial (No1) | CoA [mitochondria] + H2O [mitochondria] + NAD+ [mitochondria] + 2,7,10,13,16,19-Docosahexenoyl Coenzyme A [mitochondria] + 6.825e-06 prot_P49748 [extracellular] + 6.825e-06 prot_P40939 [extracellular] + 6.825e-06 prot_P55084 [extracellular] => acetyl-CoA [mitochondria] + H+ [mitochondria] + NADH [mitochondria] + 5,8,11,14,17-Eicosapentenoyl Coenzyme A [mitochondria] | several | - | ACADVL and HADHA and HADHB | -
Fatty Acid Beta Oxidation (C20:5->C18:5), Mitochondrial (No1) | CoA [mitochondria] + FAD [mitochondria] + H2O [mitochondria] + NAD+ [mitochondria] + 5,8,11,14,17-Eicosapentenoyl Coenzyme A [mitochondria] + 6.825e-06 prot_P49748 [extracellular] + 6.825e-06 prot_P40939 [extracellular] + 6.825e-06 prot_P55084 [extracellular] => acetyl-CoA [mitochondria] + FADH2 [mitochondria] + H+ [mitochondria] + NADH [mitochondria] + 3,6,9,12,15-Octadecapentenoyl Coenzyme A [mitochondria] | several | - | ACADVL and HADHA and HADHB | -
Isomerization (C18:5), Mitochondrial (No1) | 3,6,9,12,15-Octadecapentenoyl Coenzyme A [mitochondria] + 1.0175e-05 prot_P42126 [extracellular] => 2,6,9,12,15-Octadecapentenoyl Coenzyme A [mitochondria] | several | - | ECI1 | -
Fatty Acid Beta Oxidation (C18:5->C16:4), Mitochondrial (No1) | CoA [mitochondria] + H2O [mitochondria] + NAD+ [mitochondria] + 2,6,9,12,15-Octadecapentenoyl Coenzyme A [mitochondria] + 6.825e-06 prot_P49748 [extracellular] + 6.825e-06 prot_P40939 [extracellular] + 6.825e-06 prot_P55084 [extracellular] => acetyl-CoA [mitochondria] + H+ [mitochondria] + NADH [mitochondria] + 4,7,10,13-Hexadecatetraenoyl Coenzyme A [mitochondria] | several | - | ACADVL and HADHA and HADHB | -
Hydrolysis of 5, 8, 11, 14, 17-Eicosapentenoylcoa to 5, 8, 11, 14, 17-Eicosapentenoic Acid (arm) | H2O + 5,8,11,14,17-Eicosapentenoyl Coenzyme A => pmet_5EIPENCm | mitochondria | - | ACOT7 or ACOT8 or ACOT13 or ACOT2 | -
Hydrolysis of 5, 8, 11, 14, 17-Eicosapentenoylcoa to 5, 8, 11, 14, 17-Eicosapentenoic Acid (No1) | 8.4175e-07 prot_O00154 [extracellular] + pmet_5EIPENCm [mitochondria] => CoA [mitochondria] + H+ [mitochondria] + 5,8,11,14,17-Eicosapentenoic Acid [mitochondria] | several | - | ACOT7 | -
Hydrolysis of 5, 8, 11, 14, 17-Eicosapentenoylcoa to 5, 8, 11, 14, 17-Eicosapentenoic Acid (No2) | 1.5964e-07 prot_O14734 [extracellular] + pmet_5EIPENCm [mitochondria] => CoA [mitochondria] + H+ [mitochondria] + 5,8,11,14,17-Eicosapentenoic Acid [mitochondria] | several | - | ACOT8 | -
Hydrolysis of 5, 8, 11, 14, 17-Eicosapentenoylcoa to 5, 8, 11, 14, 17-Eicosapentenoic Acid (No3) | 1.5964e-07 prot_Q9NPJ3 [extracellular] + pmet_5EIPENCm [mitochondria] => CoA [mitochondria] + H+ [mitochondria] + 5,8,11,14,17-Eicosapentenoic Acid [mitochondria] | several | - | ACOT13 | -
Hydrolysis of 5, 8, 11, 14, 17-Eicosapentenoylcoa to 5, 8, 11, 14, 17-Eicosapentenoic Acid (No4) | 8.4175e-07 prot_P49753 [extracellular] + pmet_5EIPENCm [mitochondria] => CoA [mitochondria] + H+ [mitochondria] + 5,8,11,14,17-Eicosapentenoic Acid [mitochondria] | several | - | ACOT2 | -
Fatty Acid Beta Oxidation (C24:1->C22:1), Peroxisomal (No1) | (15Z)-tetracosenoyl-CoA [peroxisome] + CoA [peroxisome] + H2O [peroxisome] + NAD+ [peroxisome] + O2 [peroxisome] + 1.5288e-07 prot_Q08426 [extracellular] + 1.5288e-07 prot_Q15067 [extracellular] + 1.5288e-07 prot_P09110 [extracellular] + 1.5288e-07 prot_P51659 [extracellular] => acetyl-CoA [peroxisome] + H+ [peroxisome] + H2O2 [peroxisome] + NADH [peroxisome] + 13-Docosenoyl Coenzyme A [peroxisome] | several | - | ACAA1 and EHHADH and HSD17B4 and ACOX1 | -
Fatty Acid Beta Oxidation (C22:1->C20:1), Peroxisomal (No1) | CoA [peroxisome] + H2O [peroxisome] + NAD+ [peroxisome] + O2 [peroxisome] + 13-Docosenoyl Coenzyme A [peroxisome] + 1.5288e-07 prot_Q08426 [extracellular] + 1.5288e-07 prot_Q15067 [extracellular] + 1.5288e-07 prot_P09110 [extracellular] + 1.5288e-07 prot_P51659 [extracellular] => acetyl-CoA [peroxisome] + H+ [peroxisome] + H2O2 [peroxisome] + NADH [peroxisome] + 11-Eicosenoyl Coenzyme A [peroxisome] | several | - | ACAA1 and EHHADH and HSD17B4 and ACOX1 | -
Fatty Acid Beta Xoidation (C20:1->C18:1), Peroxisomal (No1) | CoA [peroxisome] + H2O [peroxisome] + NAD+ [peroxisome] + O2 [peroxisome] + 11-Eicosenoyl Coenzyme A [peroxisome] + 1.5288e-07 prot_Q08426 [extracellular] + 1.5288e-07 prot_Q15067 [extracellular] + 1.5288e-07 prot_P09110 [extracellular] + 1.5288e-07 prot_P51659 [extracellular] => acetyl-CoA [peroxisome] + H+ [peroxisome] + H2O2 [peroxisome] + NADH [peroxisome] + 9-Octadecenoyl Coenzyme A [peroxisome] | several | - | ACAA1 and EHHADH and HSD17B4 and ACOX1 | -
Fatty Acid Beta Xoidation (C18:1->C16:1), Peroxisomal (No1) | CoA [peroxisome] + H2O [peroxisome] + NAD+ [peroxisome] + O2 [peroxisome] + 9-Octadecenoyl Coenzyme A [peroxisome] + 1.5288e-07 prot_Q08426 [extracellular] + 1.5288e-07 prot_Q15067 [extracellular] + 1.5288e-07 prot_P09110 [extracellular] + 1.5288e-07 prot_P51659 [extracellular] => acetyl-CoA [peroxisome] + H+ [peroxisome] + H2O2 [peroxisome] + NADH [peroxisome] + 7-Hexadecenoyl Coenzyme A [peroxisome] | several | - | ACAA1 and EHHADH and HSD17B4 and ACOX1 | -
Fatty Acid Beta Xoidation (C16:1->C14:1), Peroxisomal (No1) | CoA [peroxisome] + H2O [peroxisome] + NAD+ [peroxisome] + O2 [peroxisome] + 7-Hexadecenoyl Coenzyme A [peroxisome] + 1.5288e-07 prot_Q08426 [extracellular] + 1.5288e-07 prot_Q15067 [extracellular] + 1.5288e-07 prot_P09110 [extracellular] + 1.5288e-07 prot_P51659 [extracellular] => acetyl-CoA [peroxisome] + H+ [peroxisome] + H2O2 [peroxisome] + NADH [peroxisome] + 5-Tetradecenoyl Coenzyme A [peroxisome] | several | - | ACAA1 and EHHADH and HSD17B4 and ACOX1 | -
Fatty Acid Beta Xoidation (C14:1->C12:1), Peroxisomal (No1) | CoA [peroxisome] + H2O [peroxisome] + NAD+ [peroxisome] + O2 [peroxisome] + 5-Tetradecenoyl Coenzyme A [peroxisome] + 1.5288e-07 prot_Q08426 [extracellular] + 1.5288e-07 prot_Q15067 [extracellular] + 1.5288e-07 prot_P09110 [extracellular] + 1.5288e-07 prot_P51659 [extracellular] => (3Z)-dodecenoyl-CoA [peroxisome] + acetyl-CoA [peroxisome] + H+ [peroxisome] + H2O2 [peroxisome] + NADH [peroxisome] | several | - | ACAA1 and EHHADH and HSD17B4 and ACOX1 | -
Fatty Acid Beta Oxidation Trans (C18:2->C16:2), Mitochondrial (No1) | (6Z,9Z)-octadecadienoyl-CoA [mitochondria] + CoA [mitochondria] + FAD [mitochondria] + H2O [mitochondria] + NAD+ [mitochondria] + 6.825e-06 prot_P49748 [extracellular] + 6.825e-06 prot_P40939 [extracellular] + 6.825e-06 prot_P55084 [extracellular] => acetyl-CoA [mitochondria] + FADH2 [mitochondria] + H+ [mitochondria] + NADH [mitochondria] + Trans7,10-Hexadecadienoyl Coenzyme A [mitochondria] | several | - | ACADVL and HADHA and HADHB | -
Fatty Acid Beta Oxidation (C16:2->C16:2Oh), Mitochondrial (No1) | FAD [mitochondria] + H2O [mitochondria] + Trans7,10-Hexadecadienoyl Coenzyme A [mitochondria] + 2.3837e-06 prot_P49748 [extracellular] + 2.3837e-06 prot_P40939 [extracellular] => FADH2 [mitochondria] + 3-Hydroxy Trans7,10-Hexadecadienoyl Coenzyme A [mitochondria] | several | - | ACADVL and HADHA | -
Fatty Acid Beta Oxidation Trans (C16:2->C14:2), Mitochondrial (No1) | CoA [mitochondria] + FAD [mitochondria] + H2O [mitochondria] + NAD+ [mitochondria] + Trans7,10-Hexadecadienoyl Coenzyme A [mitochondria] + 6.825e-06 prot_P49748 [extracellular] + 6.825e-06 prot_P40939 [extracellular] + 6.825e-06 prot_P55084 [extracellular] => acetyl-CoA [mitochondria] + FADH2 [mitochondria] + H+ [mitochondria] + NADH [mitochondria] + Trans5,8Tetradecadienoyl Coenzyme A [mitochondria] | several | - | ACADVL and HADHA and HADHB | -
Fatty Acid Beta Oxidation (C14:2->C14:2Oh), Mitochondrial (No1) | FAD [mitochondria] + H2O [mitochondria] + Trans5,8Tetradecadienoyl Coenzyme A [mitochondria] + 2.3837e-06 prot_P49748 [extracellular] + 2.3837e-06 prot_P40939 [extracellular] => FADH2 [mitochondria] + 3-Hydroxy Trans5,8Tetradecadienoyl Coenzyme A [mitochondria] | several | - | ACADVL and HADHA | -
Fatty Acid Beta Oxidation Trans (C14:2->C12:2), Mitochondrial (No1) | CoA [mitochondria] + FAD [mitochondria] + H2O [mitochondria] + NAD+ [mitochondria] + Trans5,8Tetradecadienoyl Coenzyme A [mitochondria] + 6.825e-06 prot_P49748 [extracellular] + 6.825e-06 prot_P40939 [extracellular] + 6.825e-06 prot_P55084 [extracellular] => acetyl-CoA [mitochondria] + FADH2 [mitochondria] + H+ [mitochondria] + NADH [mitochondria] + Trans3,6Dodecadienoyl Coenzyme A [mitochondria] | several | - | ACADVL and HADHA and HADHB | -
Isomerization Trans (C12:2), Mitochondrial (No1) | Trans3,6Dodecadienoyl Coenzyme A [mitochondria] + 1.0175e-05 prot_P42126 [extracellular] => Trans2,6Dodecadienoyl Coenzyme A [mitochondria] | several | - | ECI1 | -
Fatty Acid Beta Oxidation Trans (C12:2->C10:1), Mitochondrial (No1) | CoA [mitochondria] + H2O [mitochondria] + NAD+ [mitochondria] + Trans2,6Dodecadienoyl Coenzyme A [mitochondria] + 1.5288e-07 prot_P30084 [extracellular] + 1.5288e-07 prot_Q16836 [extracellular] + 1.5288e-07 prot_P42765 [extracellular] => acetyl-CoA [mitochondria] + H+ [mitochondria] + NADH [mitochondria] + Trans4Decenoyl Coenzyme A [mitochondria] | several | - | ECHS1 and HADH and ACAA2 | -
Fatty Acid Beta Oxidation Trans (C10:1->C10:2), Mitochondrial (No1) | FAD [mitochondria] + Trans4Decenoyl Coenzyme A [mitochondria] + 1.4468e-05 prot_P11310 [extracellular] => FADH2 [mitochondria] + Cis2Trans4Decadienoyl Coenzyme A [mitochondria] | several | - | ACADM | -
Fatty Acid Beta Oxidation Trans (C10:2->C10:1), Mitochondrial (No1) | H+ [mitochondria] + NADPH [mitochondria] + Cis2Trans4Decadienoyl Coenzyme A [mitochondria] + 2.924e-05 prot_Q16698 [extracellular] => NADP+ [mitochondria] + trans-3-decenoyl-CoA [mitochondria] | several | - | DECR1 | -
Hydrolysis of Trans7, 10-Hexadecadienoylcoa to 7Z, 10Z-Hexadecadienoic Acid (arm) | H2O + Trans7,10-Hexadecadienoyl Coenzyme A => pmet_THEXDDm | mitochondria | - | ACOT7 or ACOT8 or ACOT13 or ACOT2 | -
Hydrolysis of Trans7, 10-Hexadecadienoylcoa to 7Z, 10Z-Hexadecadienoic Acid (No1) | 8.4175e-07 prot_O00154 [extracellular] + pmet_THEXDDm [mitochondria] => CoA [mitochondria] + H+ [mitochondria] + 7Z,10Z-Hexadecadienoic Acid [mitochondria] | several | - | ACOT7 | -
Hydrolysis of Trans7, 10-Hexadecadienoylcoa to 7Z, 10Z-Hexadecadienoic Acid (No2) | 1.5964e-07 prot_O14734 [extracellular] + pmet_THEXDDm [mitochondria] => CoA [mitochondria] + H+ [mitochondria] + 7Z,10Z-Hexadecadienoic Acid [mitochondria] | several | - | ACOT8 | -
Hydrolysis of Trans7, 10-Hexadecadienoylcoa to 7Z, 10Z-Hexadecadienoic Acid (No3) | pmet_THEXDDm [mitochondria] + 1.5964e-07 prot_Q9NPJ3 [extracellular] => CoA [mitochondria] + H+ [mitochondria] + 7Z,10Z-Hexadecadienoic Acid [mitochondria] | several | - | ACOT13 | -
Hydrolysis of Trans7, 10-Hexadecadienoylcoa to 7Z, 10Z-Hexadecadienoic Acid (No4) | 8.4175e-07 prot_P49753 [extracellular] + pmet_THEXDDm [mitochondria] => CoA [mitochondria] + H+ [mitochondria] + 7Z,10Z-Hexadecadienoic Acid [mitochondria] | several | - | ACOT2 | -
Uptake of Vaccenic Acid (arm) | ATP [cytosol] + cis-vaccenic acid [extracellular] + CoA [cytosol] => pmet_OCT11EFATP [cytosol] | several | - | SLC27A5 or SLC27A6 or SLC27A1 or SLC27A2 or SLC27A3 or SLC27A4 or ENSG00000263163 | -
Uptake of Vaccenic Acid (No1) | 0.00017815 prot_Q9Y2P5 [extracellular] + pmet_OCT11EFATP [cytosol] => AMP [cytosol] + PPi [cytosol] + 11-Octadecenoyl Coenzyme A [cytosol] | several | - | SLC27A5 | -
Uptake of Vaccenic Acid (No2) | 0.0095785 prot_Q9Y2P4 [extracellular] + pmet_OCT11EFATP [cytosol] => AMP [cytosol] + PPi [cytosol] + 11-Octadecenoyl Coenzyme A [cytosol] | several | - | SLC27A6 | -
Uptake of Vaccenic Acid (No3) | 4.6296e-05 prot_Q6PCB7 [extracellular] + pmet_OCT11EFATP [cytosol] => AMP [cytosol] + PPi [cytosol] + 11-Octadecenoyl Coenzyme A [cytosol] | several | - | SLC27A1 | -
Uptake of Vaccenic Acid (No4) | 0.0095785 prot_O14975 [extracellular] + pmet_OCT11EFATP [cytosol] => AMP [cytosol] + PPi [cytosol] + 11-Octadecenoyl Coenzyme A [cytosol] | several | - | SLC27A2 | -
Uptake of Vaccenic Acid (No5) | 4.6296e-05 prot_Q5K4L6 [extracellular] + pmet_OCT11EFATP [cytosol] => AMP [cytosol] + PPi [cytosol] + 11-Octadecenoyl Coenzyme A [cytosol] | several | - | SLC27A3 | -
Uptake of Vaccenic Acid (No6) | 4.6296e-05 prot_Q6P1M0 [extracellular] + pmet_OCT11EFATP [cytosol] => AMP [cytosol] + PPi [cytosol] + 11-Octadecenoyl Coenzyme A [cytosol] | several | - | SLC27A4 | -
Hydrolysis of Fatty Acyl Coenzyme A (14:1) (No1) | H2O [cytosol] + Tetradecenoyl Coenzyme A (N-C14:1) [cytosol] + 8.4175e-07 prot_Q86TX2 [extracellular] => (9E)-tetradecenoic acid [cytosol] + CoA [cytosol] + H+ [cytosol] | several | - | ACOT1 | -
Fatty-Acyl-Acp Hydrolase (reversible) (No1) | (9E)-tetradecenoic acid [cytosol] + [ACP] [cytosol] + H+ [cytosol] + 7.8027e-06 prot_Q9NV23 [extracellular] => H2O [cytosol] + Cis-Tetradec-7-Enoyl-[Acyl-Carrier Protein] (N-C14:1) [cytosol] | several | - | OLAH | -
Fatty-Acyl-Acp Hydrolase (No1) | H2O [cytosol] + Cis-Tetradec-7-Enoyl-[Acyl-Carrier Protein] (N-C14:1) [cytosol] + 7.8027e-06 prot_Q9NV23 [extracellular] => (9E)-tetradecenoic acid [cytosol] + [ACP] [cytosol] + H+ [cytosol] | several | - | OLAH | -
Fatty-Acyl-Acp Hydrolase (reversible) | [ACP] + H+ + linoleate => H2O + Linoleic Acid ACP (All Cis) | cytosol | 3.1.2.14 | - | -
Fatty-Acyl-Acp Hydrolase | H2O + Linoleic Acid ACP (All Cis) => [ACP] + H+ + linoleate | cytosol | 3.1.2.14 | - | -
Fatty-Acyl-Acp Hydrolase (reversible) | (6Z,9Z)-octadecadienoic acid + [ACP] + H+ => H2O + Linoelaidic Acid ACP (All Trans) | cytosol | 3.1.2.14 | - | -
Fatty-Acyl-Acp Hydrolase | H2O + Linoelaidic Acid ACP (All Trans) => (6Z,9Z)-octadecadienoic acid + [ACP] + H+ | cytosol | 3.1.2.14 | - | -
Fatty-Acyl-Acp Hydrolase (reversible) (No1) | [ACP] [cytosol] + H+ [cytosol] + palmitolate [cytosol] + 7.8027e-06 prot_Q9NV23 [extracellular] => H2O [cytosol] + Cis-Hexadec-9-Enoyl-[Acyl-Carrier Protein] (N-C16:1) [cytosol] | several | - | OLAH | -
Fatty-Acyl-Acp Hydrolase (No1) | H2O [cytosol] + Cis-Hexadec-9-Enoyl-[Acyl-Carrier Protein] (N-C16:1) [cytosol] + 7.8027e-06 prot_Q9NV23 [extracellular] => [ACP] [cytosol] + H+ [cytosol] + palmitolate [cytosol] | several | - | OLAH | -
Fatty-Acyl-Acp Hydrolase (reversible) (No1) | [ACP] [cytosol] + H+ [cytosol] + stearate [cytosol] + 7.8027e-06 prot_Q9NV23 [extracellular] => H2O [cytosol] + Octadecanoyl-ACP (N-C18:0ACP) [cytosol] | several | - | OLAH | -
Fatty-Acyl-Acp Hydrolase (No1) | H2O [cytosol] + Octadecanoyl-ACP (N-C18:0ACP) [cytosol] + 7.8027e-06 prot_Q9NV23 [extracellular] => [ACP] [cytosol] + H+ [cytosol] + stearate [cytosol] | several | - | OLAH | -
Fatty-Acyl-Acp Hydrolase (reversible) (No1) | [ACP] [cytosol] + H+ [cytosol] + oleate [cytosol] + 7.8027e-06 prot_Q9NV23 [extracellular] => H2O [cytosol] + Cis-Octadec-11-Enoyl-[Acyl-Carrier Protein] (N-C18:1) [cytosol] | several | - | OLAH | -
Fatty-Acyl-Acp Hydrolase (No1) | H2O [cytosol] + Cis-Octadec-11-Enoyl-[Acyl-Carrier Protein] (N-C18:1) [cytosol] + 7.8027e-06 prot_Q9NV23 [extracellular] => [ACP] [cytosol] + H+ [cytosol] + oleate [cytosol] | several | - | OLAH | -
Fatty-Acyl-Acp Hydrolase (reversible) (No1) | [ACP] [cytosol] + H+ [cytosol] + Octadecadienoate (N-C18:2) [cytosol] + 7.8027e-06 prot_Q9NV23 [extracellular] => H2O [cytosol] + Octadecynoyl-ACP (N-C18:2ACP) [cytosol] | several | - | OLAH | -
Fatty-Acyl-Acp Hydrolase (No1) | H2O [cytosol] + Octadecynoyl-ACP (N-C18:2ACP) [cytosol] + 7.8027e-06 prot_Q9NV23 [extracellular] => [ACP] [cytosol] + H+ [cytosol] + Octadecadienoate (N-C18:2) [cytosol] | several | - | OLAH | -
Long-Chain-Fatty-Acid---Coa Ligase (arm) | ATP + CoA + palmitolate => pmet_r1252 | cytosol | - | ACSL4 or ACSL3 or ACSBG2 or SLC27A2 or ACSL1 or ACSL6 or ACSL5 | -
Long-Chain-Fatty-Acid---Coa Ligase (No1) | 0.0095785 prot_O60488 [extracellular] + pmet_r1252 [cytosol] => AMP [cytosol] + PPi [cytosol] + (2E)-hexadecenoyl-CoA [cytosol] | several | - | ACSL4 | -
Long-Chain-Fatty-Acid---Coa Ligase (No2) | 0.0095785 prot_O95573 [extracellular] + pmet_r1252 [cytosol] => AMP [cytosol] + PPi [cytosol] + (2E)-hexadecenoyl-CoA [cytosol] | several | - | ACSL3 | -
Long-Chain-Fatty-Acid---Coa Ligase (No3) | 0.0095785 prot_Q5FVE4 [extracellular] + pmet_r1252 [cytosol] => AMP [cytosol] + PPi [cytosol] + (2E)-hexadecenoyl-CoA [cytosol] | several | - | ACSBG2 | -
Long-Chain-Fatty-Acid---Coa Ligase (No4) | 0.0095785 prot_O14975 [extracellular] + pmet_r1252 [cytosol] => AMP [cytosol] + PPi [cytosol] + (2E)-hexadecenoyl-CoA [cytosol] | several | - | SLC27A2 | -
Long-Chain-Fatty-Acid---Coa Ligase (No5) | 0.0095785 prot_P33121 [extracellular] + pmet_r1252 [cytosol] => AMP [cytosol] + PPi [cytosol] + (2E)-hexadecenoyl-CoA [cytosol] | several | - | ACSL1 | -
Long-Chain-Fatty-Acid---Coa Ligase (No6) | 0.0095785 prot_Q9UKU0 [extracellular] + pmet_r1252 [cytosol] => AMP [cytosol] + PPi [cytosol] + (2E)-hexadecenoyl-CoA [cytosol] | several | - | ACSL6 | -
Long-Chain-Fatty-Acid---Coa Ligase (No7) | 0.0095785 prot_Q9ULC5 [extracellular] + pmet_r1252 [cytosol] => AMP [cytosol] + PPi [cytosol] + (2E)-hexadecenoyl-CoA [cytosol] | several | - | ACSL5 | -
Dehydrogenation of Heptadecanoyl Coa (No1) | FAD [mitochondria] + heptadecanoyl-CoA [mitochondria] + 0.00012346 prot_P28330 [extracellular] => FADH2 [mitochondria] + Trans-Delta-2-Heptadecanoyl Coenzyme A [mitochondria] | several | - | ACADL | -
Hydrolysis of Heptadecenoyl Coa (arm) | H2O + Trans-Delta-2-Heptadecanoyl Coenzyme A => pmet_HPDECEm | mitochondria | - | ACOT7 or ACOT8 or ACOT13 or ACOT2 | -
Hydrolysis of Heptadecenoyl Coa (No1) | 8.4175e-07 prot_O00154 [extracellular] + pmet_HPDECEm [mitochondria] => CoA [mitochondria] + H+ [mitochondria] + Trans-Delta-2-Heptadecanoic Acid [mitochondria] | several | - | ACOT7 | -
Hydrolysis of Heptadecenoyl Coa (No2) | 1.5964e-07 prot_O14734 [extracellular] + pmet_HPDECEm [mitochondria] => CoA [mitochondria] + H+ [mitochondria] + Trans-Delta-2-Heptadecanoic Acid [mitochondria] | several | - | ACOT8 | -
Hydrolysis of Heptadecenoyl Coa (No3) | 1.5964e-07 prot_Q9NPJ3 [extracellular] + pmet_HPDECEm [mitochondria] => CoA [mitochondria] + H+ [mitochondria] + Trans-Delta-2-Heptadecanoic Acid [mitochondria] | several | - | ACOT13 | -
Hydrolysis of Heptadecenoyl Coa (No4) | 8.4175e-07 prot_P49753 [extracellular] + pmet_HPDECEm [mitochondria] => CoA [mitochondria] + H+ [mitochondria] + Trans-Delta-2-Heptadecanoic Acid [mitochondria] | several | - | ACOT2 | -
Hydrolysis of Trans, Cis, Cis-2, 11, 14-Eicosatrienoyl Coenzyme A to Trans, Cis, Cis-2, 11, 14-Eicosatrienoic Acid (arm) | H2O + trans,cis,cis-2,11,14-eicosatrienoyl-CoA => pmet_EIC21114TRc | cytosol | - | ACOT7 or ACOT13 or ACOT11 or ACOT1 | -
Hydrolysis of Trans, Cis, Cis-2, 11, 14-Eicosatrienoyl Coenzyme A to Trans, Cis, Cis-2, 11, 14-Eicosatrienoic Acid (No1) | 8.4175e-07 prot_O00154 [extracellular] + pmet_EIC21114TRc [cytosol] => CoA [cytosol] + H+ [cytosol] + Trans,Cis,Cis-2,11,14-Eicosatrienoic Acid [cytosol] | several | - | ACOT7 | -
Hydrolysis of Trans, Cis, Cis-2, 11, 14-Eicosatrienoyl Coenzyme A to Trans, Cis, Cis-2, 11, 14-Eicosatrienoic Acid (No2) | 1.5964e-07 prot_Q9NPJ3 [extracellular] + pmet_EIC21114TRc [cytosol] => CoA [cytosol] + H+ [cytosol] + Trans,Cis,Cis-2,11,14-Eicosatrienoic Acid [cytosol] | several | - | ACOT13 | -
Hydrolysis of Trans, Cis, Cis-2, 11, 14-Eicosatrienoyl Coenzyme A to Trans, Cis, Cis-2, 11, 14-Eicosatrienoic Acid (No3) | pmet_EIC21114TRc [cytosol] + 1.5964e-07 prot_Q8WXI4 [extracellular] => CoA [cytosol] + H+ [cytosol] + Trans,Cis,Cis-2,11,14-Eicosatrienoic Acid [cytosol] | several | - | ACOT11 | -
Hydrolysis of Trans, Cis, Cis-2, 11, 14-Eicosatrienoyl Coenzyme A to Trans, Cis, Cis-2, 11, 14-Eicosatrienoic Acid (No4) | 8.4175e-07 prot_Q86TX2 [extracellular] + pmet_EIC21114TRc [cytosol] => CoA [cytosol] + H+ [cytosol] + Trans,Cis,Cis-2,11,14-Eicosatrienoic Acid [cytosol] | several | - | ACOT1 | -
Transport into the Mitochondria (Carnitine) | ocosatetraenoylcarnitine [cytosol] => ocosatetraenoylcarnitine [mitochondria] | several | - | SLC25A20 | -
Transport into the Mitochondria (Carnitine) (reversible) | ocosatetraenoylcarnitine [mitochondria] => ocosatetraenoylcarnitine [cytosol] | several | - | SLC25A20 | -
Transport into the Mitochondria (Carnitine) | eicosanoylcarnitine [cytosol] => eicosanoylcarnitine [mitochondria] | several | - | SLC25A20 | -
Transport into the Mitochondria (Carnitine) (reversible) | eicosanoylcarnitine [mitochondria] => eicosanoylcarnitine [cytosol] | several | - | SLC25A20 | -
C160 Transport into the Mitochondria | L-palmitoylcarnitine [cytosol] => L-palmitoylcarnitine [mitochondria] | several | - | SLC25A20 | -
C160 Transport into the Mitochondria (reversible) | L-palmitoylcarnitine [mitochondria] => L-palmitoylcarnitine [cytosol] | several | - | SLC25A20 | -
C161 Transport into the Mitochondria | palmitoleoyl-carnitine [cytosol] => palmitoleoyl-carnitine [mitochondria] | several | 2.3.1.21 | SLC25A20 | -
C161 Transport into the Mitochondria (reversible) | palmitoleoyl-carnitine [mitochondria] => palmitoleoyl-carnitine [cytosol] | several | 2.3.1.21 | SLC25A20 | -
C180 Transport into the Mitochondria | stearoylcarnitine [cytosol] => stearoylcarnitine [mitochondria] | several | - | SLC25A20 | -
C180 Transport into the Mitochondria (reversible) | stearoylcarnitine [mitochondria] => stearoylcarnitine [cytosol] | several | - | SLC25A20 | -
Arachidonic Acid Transport into the Mitochondria | arachidonyl-carnitine [cytosol] => arachidonyl-carnitine [mitochondria] | several | - | SLC25A20 | -
Arachidonic Acid Transport into the Mitochondria (reversible) | arachidonyl-carnitine [mitochondria] => arachidonyl-carnitine [cytosol] | several | - | SLC25A20 | -
C226 Transport into the Mitochondria | docosahexaenoylcarnitine [cytosol] => docosahexaenoylcarnitine [mitochondria] | several | - | - | -
C226 Transport into the Mitochondria (reversible) | docosahexaenoylcarnitine [mitochondria] => docosahexaenoylcarnitine [cytosol] | several | - | - | -
Transport into the Mitochondria (Carnitine) | (7Z,10Z,13Z,16Z,19Z)-docosapentaenoylcarnitine [cytosol] => (7Z,10Z,13Z,16Z,19Z)-docosapentaenoylcarnitine [mitochondria] | several | - | SLC25A20 | -
Transport into the Mitochondria (Carnitine) (reversible) | (7Z,10Z,13Z,16Z,19Z)-docosapentaenoylcarnitine [mitochondria] => (7Z,10Z,13Z,16Z,19Z)-docosapentaenoylcarnitine [cytosol] | several | - | SLC25A20 | -
Transport into the Mitochondria (Carnitine) | (4Z,7Z,10Z,13Z,16Z)-docosapentaenoylcarnitine [cytosol] => (4Z,7Z,10Z,13Z,16Z)-docosapentaenoylcarnitine [mitochondria] | several | 3.5.4.12 | SLC25A20 | -
Transport into the Mitochondria (Carnitine) (reversible) | (4Z,7Z,10Z,13Z,16Z)-docosapentaenoylcarnitine [mitochondria] => (4Z,7Z,10Z,13Z,16Z)-docosapentaenoylcarnitine [cytosol] | several | 3.5.4.12 | SLC25A20 | -
Transport into the Mitochondria (Carnitine) | eicosatrienoylcarnitine [cytosol] => eicosatrienoylcarnitine [mitochondria] | several | - | SLC25A20 | -
Transport into the Mitochondria (Carnitine) (reversible) | eicosatrienoylcarnitine [mitochondria] => eicosatrienoylcarnitine [cytosol] | several | - | SLC25A20 | -
Transport of 2, 6 Dimethylheptanoyl Carnitine, Mitochondrial | 2,6-dimethylheptanoyl-carnitine [cytosol] => 2,6-dimethylheptanoyl-carnitine [mitochondria] | several | 2.5.1.1 | - | -
Transport of 2, 6 Dimethylheptanoyl Carnitine, Mitochondrial (reversible) | 2,6-dimethylheptanoyl-carnitine [mitochondria] => 2,6-dimethylheptanoyl-carnitine [cytosol] | several | 2.5.1.1 | - | -
4, 8 Dimethylnonanoyl Carnitine Transport, Mitochondrial | 4,8-dimethylnonanoylcarnitine [cytosol] => 4,8-dimethylnonanoylcarnitine [mitochondria] | several | 2.3.1.21 | - | -
4, 8 Dimethylnonanoyl Carnitine Transport, Mitochondrial (reversible) | 4,8-dimethylnonanoylcarnitine [mitochondria] => 4,8-dimethylnonanoylcarnitine [cytosol] | several | 2.3.1.21 | - | -
Transport of 8Z,11Z,14Z,17Z-Eicosatetraenoylcarnitine, Mitochondrial | (8Z,11Z,14Z,17Z)-eicosatetraenoylcarnitine [cytosol] => (8Z,11Z,14Z,17Z)-eicosatetraenoylcarnitine [mitochondria] | several | - | SLC25A20 | -
Transport of 8Z,11Z,14Z,17Z-Eicosatetraenoylcarnitine, Mitochondrial (reversible) | (8Z,11Z,14Z,17Z)-eicosatetraenoylcarnitine [mitochondria] => (8Z,11Z,14Z,17Z)-eicosatetraenoylcarnitine [cytosol] | several | - | SLC25A20 | -
Electron Transfer Flavoprotein | FADH2 + Electron Transfer Flavoprotein Oxidized => FAD + Electron Transfer Flavoprotein Reduced | mitochondria | - | ETFB and ETFA | -
Electron Transfer Flavoprotein-Ubiquinone Oxidoreductase (No1) | ubiquinone [mitochondria] + Electron Transfer Flavoprotein Reduced [mitochondria] + 3.4125e-06 prot_Q16134 [extracellular] => ubiquinol [mitochondria] + Electron Transfer Flavoprotein Oxidized [mitochondria] | several | - | ETFDH | -
Heptadecanoate Transport into the Mitochondria | heptadecanoylcarnitine [cytosol] => heptadecanoylcarnitine [mitochondria] | several | 1.1.1.88 | SLC25A20 | -
Heptadecanoate Transport into the Mitochondria (reversible) | heptadecanoylcarnitine [mitochondria] => heptadecanoylcarnitine [cytosol] | several | 1.1.1.88 | SLC25A20 | -
Transport into the Mitochondria (Carnitine) | (6Z,9Z)-octadecadienoylcarnitine [cytosol] => (6Z,9Z)-octadecadienoylcarnitine [mitochondria] | several | 4.4.1.5 | SLC25A20 | -
Transport into the Mitochondria (Carnitine) (reversible) | (6Z,9Z)-octadecadienoylcarnitine [mitochondria] => (6Z,9Z)-octadecadienoylcarnitine [cytosol] | several | 4.4.1.5 | SLC25A20 | -
Transport into the Mitochondria (Carnitine) | linoleic-carnitine [cytosol] => linoleic-carnitine [mitochondria] | several | - | SLC25A20 | -
Transport into the Mitochondria (Carnitine) (reversible) | linoleic-carnitine [mitochondria] => linoleic-carnitine [cytosol] | several | - | SLC25A20 | -
Transport into the Mitochondria (Carnitine) | gamma-linolenoylcarnitine [cytosol] => gamma-linolenoylcarnitine [mitochondria] | several | - | SLC25A20 | -
Transport into the Mitochondria (Carnitine) (reversible) | gamma-linolenoylcarnitine [mitochondria] => gamma-linolenoylcarnitine [cytosol] | several | - | SLC25A20 | -
Pentadecanoate Transport into the Mitochondria | pentadecanoylcarnitine [cytosol] => pentadecanoylcarnitine [mitochondria] | several | 4.2.1.17 | SLC25A20 | -
Pentadecanoate Transport into the Mitochondria (reversible) | pentadecanoylcarnitine [mitochondria] => pentadecanoylcarnitine [cytosol] | several | 4.2.1.17 | SLC25A20 | -
Transport into the Mitochondria (Carnitine) | (6Z,9Z,12Z,15Z)-octadecatetraenoylcarnitine [cytosol] => (6Z,9Z,12Z,15Z)-octadecatetraenoylcarnitine [mitochondria] | several | 2.4.99.7 | SLC25A20 | -
Transport into the Mitochondria (Carnitine) (reversible) | (6Z,9Z,12Z,15Z)-octadecatetraenoylcarnitine [mitochondria] => (6Z,9Z,12Z,15Z)-octadecatetraenoylcarnitine [cytosol] | several | 2.4.99.7 | SLC25A20 | -
Transport into the Mitochondria (Carnitine) | (5Z,8Z,11Z,14Z,17Z)-eicosapentaenoylcarnitine [cytosol] => (5Z,8Z,11Z,14Z,17Z)-eicosapentaenoylcarnitine [mitochondria] | several | 1.11.1.7 | SLC25A20 | -
Transport into the Mitochondria (Carnitine) (reversible) | (5Z,8Z,11Z,14Z,17Z)-eicosapentaenoylcarnitine [mitochondria] => (5Z,8Z,11Z,14Z,17Z)-eicosapentaenoylcarnitine [cytosol] | several | 1.11.1.7 | SLC25A20 | -
3-Hydroxyacyl Coenzyme A Dehydrogenase | NAD+ + (3S)-3-hydroxylinoleoyl-CoA => H+ + NADH + 3-oxolinoleoyl-CoA | cytosol | 1.1.1.35 | - | -
3-Hydroxyacyl Coenzyme A Dehydrogenase (reversible) | H+ + NADH + 3-oxolinoleoyl-CoA => NAD+ + (3S)-3-hydroxylinoleoyl-CoA | cytosol | 1.1.1.35 | - | -
3-Hydroxyacyl Coenzyme A Dehydrogenase | NAD+ + (3S)-3-hydroxy-cis,cis-palmito-7,10-dienoyl-CoA => H+ + NADH + 3-oxo-cis,cis-7,10-hexadecadienoyl-CoA | cytosol | 1.1.1.35 | - | -
3-Hydroxyacyl Coenzyme A Dehydrogenase (reversible) | H+ + NADH + 3-oxo-cis,cis-7,10-hexadecadienoyl-CoA => NAD+ + (3S)-3-hydroxy-cis,cis-palmito-7,10-dienoyl-CoA | cytosol | 1.1.1.35 | - | -
3-Hydroxyacyl Coenzyme A Dehydrogenase | NAD+ + 3(S)-hydroxy-(5Z,8Z)-tetradecadienoyl-CoA => H+ + NADH + 3-oxo-cis,cis-5,8-tetradecadienoyl-CoA | cytosol | 1.1.1.35 | - | -
3-Hydroxyacyl Coenzyme A Dehydrogenase (reversible) | H+ + NADH + 3-oxo-cis,cis-5,8-tetradecadienoyl-CoA => NAD+ + 3(S)-hydroxy-(5Z,8Z)-tetradecadienoyl-CoA | cytosol | 1.1.1.35 | - | -
3-Hydroxyacyl Coenzyme A Dehydrogenase | NAD+ + (3S)-3-hydroxydodec-cis-6-enoyl-CoA => H+ + NADH + 3-oxolaur-6-cis-enoyl-CoA | cytosol | 1.1.1.35 | - | -
3-Hydroxyacyl Coenzyme A Dehydrogenase (reversible) | H+ + NADH + 3-oxolaur-6-cis-enoyl-CoA => NAD+ + (3S)-3-hydroxydodec-cis-6-enoyl-CoA | cytosol | 1.1.1.35 | - | -
3-Hydroxyacyl Coenzyme A Dehydrogenase | NAD+ + (S)-3-hydroxypalmitoleoyl-CoA => H+ + NADH + 3-oxopalmitoleoyl-CoA | cytosol | 1.1.1.35 | - | -
3-Hydroxyacyl Coenzyme A Dehydrogenase (reversible) | H+ + NADH + 3-oxopalmitoleoyl-CoA => NAD+ + (S)-3-hydroxypalmitoleoyl-CoA | cytosol | 1.1.1.35 | - | -
3-Hydroxyacyl Coenzyme A Dehydrogenase | NAD+ + cis-(3S)-hydroxytetradec-7-enoyl-CoA => H+ + NADH + 3-oxomyrist-7-enoyl-CoA | cytosol | 1.1.1.35 | - | -
3-Hydroxyacyl Coenzyme A Dehydrogenase (reversible) | H+ + NADH + 3-oxomyrist-7-enoyl-CoA => NAD+ + cis-(3S)-hydroxytetradec-7-enoyl-CoA | cytosol | 1.1.1.35 | - | -
3-Hydroxyacyl Coenzyme A Dehydrogenase | NAD+ + 3(S)-3-Hydroxydodecen-(5Z)-Oyl Coenzyme A => H+ + NADH + 3-Oxolaur-Cis-5-Enoyl Coenzyme A | cytosol | 1.1.1.35 | - | -
3-Hydroxyacyl Coenzyme A Dehydrogenase (reversible) | H+ + NADH + 3-Oxolaur-Cis-5-Enoyl Coenzyme A => NAD+ + 3(S)-3-Hydroxydodecen-(5Z)-Oyl Coenzyme A | cytosol | 1.1.1.35 | - | -
Phytanate- Coenzyme A Ligase | ATP + CoA + phytanic acid => AMP + PPi + 3(S)-Phytanoyl Coenzyme A | cytosol | 6.2.1.24 | - | -
Phytanate- Coenzyme A Ligase (reversible) | AMP + PPi + 3(S)-Phytanoyl Coenzyme A => ATP + CoA + phytanic acid | cytosol | 6.2.1.24 | - | -
RE3147C | (4Z,7Z,10Z,13Z,16Z,19Z)-docosahexaenoyl-CoA + 3 H+ + NADPH => (7Z,10Z,13Z,16Z)-docosatetraenoyl-CoA + NADP+ | cytosol | - | - | -
RE3147C (reversible) | (7Z,10Z,13Z,16Z)-docosatetraenoyl-CoA + NADP+ => (4Z,7Z,10Z,13Z,16Z,19Z)-docosahexaenoyl-CoA + 3 H+ + NADPH | cytosol | - | - | -
RE3150 | 2-trans-9,12,15,18-all-cis-tetracosapentaenoyl-CoA + H+ + NADPH => NADP+ + Tetracosa-9,12,15,18-All-Cis-Tetraenoyl Coenzyme A | cytosol | - | - | -
RE3150C (reversible) | NADP+ + Tetracosa-9,12,15,18-All-Cis-Tetraenoyl Coenzyme A => 2-trans-9,12,15,18-all-cis-tetracosapentaenoyl-CoA + H+ + NADPH | cytosol | - | - | -
3-Hydroxyacyl Coenzyme A Dehydrogenase | NAD+ + 24(R),25(R)-Varanoyl Coenzyme A => H+ + NADH + 24-Oxo-25(R)-Trihydroxycoprostanoyl Coenzyme A | cytosol | 1.1.1.35 | - | -
3-Hydroxyacyl Coenzyme A Dehydrogenase (reversible) | H+ + NADH + 24-Oxo-25(R)-Trihydroxycoprostanoyl Coenzyme A => NAD+ + 24(R),25(R)-Varanoyl Coenzyme A | cytosol | 1.1.1.35 | - | -
Transport of Decanoate (N-C10:0) into the E.R. by Diffusion | decanoic acid [cytosol] => decanoic acid [endoplasmic reticulum] | several | - | - | -
Transport of Decanoate (N-C10:0) into the E.R. by Diffusion (reversible) | decanoic acid [endoplasmic reticulum] => decanoic acid [cytosol] | several | - | - | -
Fatty Acid Omega Oxidation (Mc10->W-Ohmc10), Endoplasmatic Reticulum (No1) | H+ [endoplasmic reticulum] + NADPH [endoplasmic reticulum] + O2 [endoplasmic reticulum] + decanoic acid [endoplasmic reticulum] + 0.0006065 prot_P78329 [extracellular] + 0.0006065 prot_Q08477 [extracellular] => H2O [endoplasmic reticulum] + NADP+ [endoplasmic reticulum] + W-Hydroxydecanoicacid [endoplasmic reticulum] | several | - | CYP4F2 and CYP4F3 | -
Transport of W-Hydroxydecanoic Acid by Diffusion | W-Hydroxydecanoicacid [endoplasmic reticulum] => W-Hydroxydecanoicacid [cytosol] | several | - | - | -
Transport of W-Hydroxydecanoic Acid by Diffusion (reversible) | W-Hydroxydecanoicacid [cytosol] => W-Hydroxydecanoicacid [endoplasmic reticulum] | several | - | - | -
Fatty Acid Omega Oxidation (W-Ohmc10->Dc10) (No1) | H2O [cytosol] + 2 NAD+ [cytosol] + W-Hydroxydecanoicacid [cytosol] + 0.00015873 prot_P11766 [extracellular] + 0.00015873 prot_P51648 [extracellular] => 3 H+ [cytosol] + 2 NADH [cytosol] + Sebacicacid [cytosol] | several | - | ALDH3A2 and ADH5 | -
Transport of Docosanoic Acid by Diffusion | behenic acid [cytosol] => behenic acid [endoplasmic reticulum] | several | - | - | -
Transport of Docosanoic Acid by Diffusion (reversible) | behenic acid [endoplasmic reticulum] => behenic acid [cytosol] | several | - | - | -
Fatty Acid Omega Oxidation by Hydroxylases (C22->C22Dc), Endoplasmatic Reticulum (No1) | behenic acid [endoplasmic reticulum] + 2 H+ [endoplasmic reticulum] + 3 NADPH [endoplasmic reticulum] + 3 O2 [endoplasmic reticulum] + 0.0006065 prot_P78329 [extracellular] + 0.0006065 prot_Q08477 [extracellular] => 4 H2O [endoplasmic reticulum] + 3 NADP+ [endoplasmic reticulum] + Docosanedioicacid [endoplasmic reticulum] | several | - | CYP4F2 and CYP4F3 | -
Transport of Docosanedioic Acid by Diffusion | Docosanedioicacid [endoplasmic reticulum] => Docosanedioicacid [cytosol] | several | - | - | -
Excretion of Docosanedioic Acid | Docosanedioicacid [cytosol] => Docosanedioicacid [extracellular] | several | - | - | -
Excretion of Docosanedioic Acid (reversible) | Docosanedioicacid [extracellular] => Docosanedioicacid [cytosol] | several | - | - | -
Transport of Docosanedioic Acid by Diffusion (reversible) | Docosanedioicacid [cytosol] => Docosanedioicacid [endoplasmic reticulum] | several | - | - | -
Fatty Acid Omega Oxidation (C22->W-Ohc22), Endoplasmatic Reticulum (No1) | behenic acid [endoplasmic reticulum] + NADPH [endoplasmic reticulum] + O2 [endoplasmic reticulum] + 0.0006065 prot_P78329 [extracellular] + 0.0006065 prot_Q08477 [extracellular] => H2O [endoplasmic reticulum] + NADP+ [endoplasmic reticulum] + W-Hydroxydocosanoicacid [endoplasmic reticulum] | several | - | CYP4F2 and CYP4F3 | -
Transport of W-Hydroxydocosanoic Acid by Diffusion | W-Hydroxydocosanoicacid [endoplasmic reticulum] => W-Hydroxydocosanoicacid [cytosol] | several | - | - | -
Transport of W-Hydroxydocosanoic Acid by Diffusion (reversible) | W-Hydroxydocosanoicacid [cytosol] => W-Hydroxydocosanoicacid [endoplasmic reticulum] | several | - | - | -
Fatty Acid Omega Oxidation (W-Ohc22->C22Dc) (No1) | H2O [cytosol] + 2 NAD+ [cytosol] + W-Hydroxydocosanoicacid [cytosol] + 0.00015873 prot_P11766 [extracellular] + 0.00015873 prot_P51648 [extracellular] => 2 H+ [cytosol] + 2 NADH [cytosol] + Docosanedioicacid [cytosol] | several | - | ALDH3A2 and ADH5 | -
Fatty-Acid- Coenzyme A Ligase (No1) | ATP [cytosol] + CoA [cytosol] + Phytanate [cytosol] + 0.0095785 prot_O14975 [extracellular] => AMP [cytosol] + phytanoyl-CoA [cytosol] + PPi [cytosol] | several | - | SLC27A2 | -